One subsystem of 1234_or_mb1_mdr_rdr_dp_mb2_lib_bz_fix (JorgeAEP/JorgeEspejel_MasterThesis), a genome-scale metabolic model of an organism or community that the file does not name: 5 reactions and 3 genes.
The model file names no subsystems; reactions are grouped by the subsystem or pathway that their identifiers have in BiGG, VMH, KEGG or MetaCyc, so a group may be only a fragment of its pathway.

1. Dihydrofolate:NAD+ oxidoreductase, EC 1.5.1.3
   Folate + H+ + NADH -> 7,8-Dihydrofolate + NAD+  (cytosol)
   Genes: ECPGAH_03713

2. Dihydroneopterin aldolase
   Dihydroneopterin -> 2 Amino 4 hydroxy 6 hydroxymethyl 7 8 dihydropteridine + Glycolaldehyde  (cytosol)
   Genes: ECPGAH_04078

3. Dihydropteroate synthase
   2 Amino 4 hydroxy 6 hydroxymethyl 7 8 dihydropteridine + 4-Aminobenzoate -> Dihydropteroate + H2O  (cytosol)
   Genes: ECPGAH_04080

4. 5,6,7,8-Tetrahydrofolate:NAD+ oxidoreductase, EC 1.5.1.3
   Folate + 2 H+ + 2 NADH -> 2 NAD+ + 5,6,7,8-Tetrahydrofolate  (cytosol)
   Genes: ECPGAH_03713

5. 5,6,7,8-Tetrahydrofolate:NADP+ oxidoreductase, EC 1.5.1.3
   Folate + 2 H+ + 2 NADPH -> 2 NADP+ + 5,6,7,8-Tetrahydrofolate  (cytosol)
   Genes: ECPGAH_03713

Genes: ECPGAH_03713, ECPGAH_04078, ECPGAH_04080

Subsystem: Folate biosynthesis